Exchange and demand reactions in an organism or community that the file does not name
Subsystem of SRR9206387.asm1 (Gibbons-Lab/2021_microbiome_course_data), a genome-scale metabolic model of an organism or community that the file does not name. It holds 224 reactions.

Boundary reactions, cytosol, leaves the system: P-Cresol; 4-Hydroxy-benzyl alcohol; S-Adenosyl-4-methylthio-2-oxobutanoate; Lipoate (protein bound); Siroheme.

Boundary reactions, extracellular space, both ways: (R)-Propane-1,2-diol; (S)-Propane-1,2-diol; 1,4-alpha-D-glucan; 2',3'-Cyclic AMP; 2',3'-Cyclic CMP; 2',3'-Cyclic GMP; 2',3'-Cyclic UMP; 2,5-diketo-D-gluconate; 2-Aminoethylphosphonate; N 2 methyl 3 5 dinitrophenyl 4 methyl 3 5 dinitroaniline; 2 methylpropanoic acid; N N bis 3 5 dinitrotolyl amine; 3 AMP; 3 CMP; 3-Methylbutanoic acid; 3 methylbutanoic acid; 3 UMP; 4-Aminobutanoate; 4-Amino-5-hydroxymethyl-2-methylpyrimidine; 4-Hydroxybenzoate; Trans 4 Hydroxy L proline; 5'-deoxyribose; 5-Methylcytosine; 5-Methylthio-D-ribose; L-alanine-L-glutamate; 3 Hydroxypentanoic acid; 4-aminobenzoate-glutamate; L Arabinitol; L Arabinitol; Acetate; Acetaldehyde; N-Acetyl-L-glutamate; R Acetoin; Adenine; D-Alanine; L-Alanine; Alginate 5 units of D mannuronate completelly acetylated; L-Arabinose; Alpha-L-Arabinan (3 subunits); L-Arginine; L-Asparagine; L-Aspartate; Biotin; Butyrate (n-C4:0); Benzoate; Calcium; L-Carnosine; Cellobiose; Choline; Choline sulfate; Citrate; Chloride; Carboxymycobactin T (R=8 carbon, final carbon is carboxyl group); CO2; Carbon monoxide; Co2+; 4-Cresol; Copper; L-Cysteine; DAMP; Decanoate (n-C10:0); DCMP; DGMP; DIMP C10H12N4O7P; Deoxyribose; DTMP; DUMP; 1-deoxy-D-xylulose; Enterochelin; Ethanol; Formaldehyde; Fe2+; Iron (Fe3+); Fe(III)dicitrate; Ferrypyoverdine P putida KT2440 specific; Fe-enterobactin; Folate; Formate; D-Fructose; L-Fucose; Fumarate; Sn-Glycero-3-phosphocholine; Glycerophosphoglycerol; Glycerophosphoserine; Beta D-Galactose; D-Galactose; Galactomannan(n=4 repeat units mannose, alpha-1,4 man); Galactomannan(n=6 repeat units mannose, alpha-1,4 man); D-Galacturonate; Glycolaldehyde; D-Glucose; Glucomannan (n=4 repeat units, glc beta-1,4 man); Glucomannan (n=6 repeat units, glc beta-1,4 man); D-Glucuronate; L-Glutamine; L-Glutamate; Beta-1,3/1,4-glucan (Barley, n=4, Glc beta1->3,4 Glc); Beta-1,3/1,4-glucan (Barley, n=6, Glc beta1->3,4 Glc); Glycine; Glycine betaine; Glycerol 3-phosphate; Glycerol; Glycolate; Oxidized glutathione; Reduced glutathione; Guanine; Hydrogen; Hydrogen peroxide; H2O; Hydrogen sulfide; H+; Hydroxylamine; Bicarbonate; L-Histidine; Hexanoate (n-C6:0); Hypoxanthine; Isobutyrate; Isobutanol; L-Isoleucine; IMP; Indole; Myo-Inositol; Iron bound extracellular staphyloferrin A; Iron bound extracellular staphyloferrin B; Potassium; D-Lactate; L-Lactate; Lactose; L-Leucine; Lipoate; Laminaribiose; L-Lysine; M-Xylene; D-Malate; L-Malate; D-Mannose; 2(alpha-D-Mannosyl)-D-glycerate; Mannotetraose; Melibiose; Methanol; D-Methionine; L-Methionine; 1-O-methyl-Beta-D-glucuronate; L methionine R oxide; L Methionine S oxide; Magnesium; Manganese; Molybdate; Nitrogen; Ammonium.

Boundary reactions, extracellular space, both ways: Nitrite; Nitrate; Nitric oxide; O2; Octadecenoate (n-C18:1); Octanoate (n-C8:0); Ornithine; Oxalate; P-methyltoluene; Phenylacetaldehyde; Phenylethyl alcohol; Phenethylamine; L-Phenylalanine; Protoheme; Phosphate; Pimelate; Propionate (n-C3:0); Diphosphate; 1-Propanol; L-Proline; L-Prolinylglycine; Pentanoate; Putrescine; Pyoverdine P putida specific; Pyruvate; Raffinose; D-Ribose; Riboflavin C17H20N4O6; L-Rhamnose; Sulfur; Salicylate; Salmochelin-S4; Salmochelin-S4-Fe-III; D-Sorbitol; Selenate; D-Serine; L-Serine; Siroheme; Selenite; Sulfite; Sulfate; Spermidine; Staphyloferrin A; Staphyloferrin B; Succinate; D-tartrate; Thiamin; L-Threonine; Thymine; 2 4 6 Trinitrotoluene; Toluene; Trehalose; L-Tryptophan; Thiosulfate; L-Tyrosine; UDP-N-acetyl-D-glucosamine; Undecaprenyl diphosphate; Undecaprenyl phosphate; Uracil; Urate; Urea; L-Valine; Xanthine; Xanthosine 5'-phosphate; Xylotriose; D-Xylose; Xylan (4 backbone units, 1 glcur side chain); Xylobiose; Zinc.